One subsystem of AGORA2 Cronobacter sakazakii 701, a genome-scale metabolic model of Cronobacter sakazakii 701, version 2.01: 4 reactions and 5 genes.

- NAD+ + All-trans-Retinol ⇌ H+ + NADH + All-trans-Retinal in the cytosol. Retinol Dehydrogenase (All-Trans) (EC 1.1.1.1, 1.1.1.105), encoded by BN129_RS06370 or BN129_RS12005.
- All-trans-Retinol ⇌ 11-cis-retinol in the cytosol. Retinol Isomerase (11-Cis) (EC 5.2.1.7), encoded by tpiA.
- Palmitoyl-CoA (n-C16:0CoA) + 11-cis-retinol ⇌ 11-Cis-Retinyl-Palmitate + CoA in the cytosol. Long-Chain-Alcohol O-Fatty-Acyltransferase (EC 2.3.1.75, 2.3.1.76, 2.3.1.135), encoded by BN129_RS15000 or WP_044594720.1.
- Acyl coenzyme A + All-trans-Retinol ⇌ Retinyl Ester + CoA + H+ in the cytosol. Acyl-CoA:retinol O-acyltransferase, encoded by BN129_RS15000 or WP_044594720.1.

Genes: BN129_RS15000, WP_044594720.1, BN129_RS06370, BN129_RS12005, tpiA

Subsystem: Vitamin A metabolism